Nitrogen metabolism in Halomonas elongata (strain ATCC 33173 / DSM 2581 / NBRC 15536 / NCIMB 2198 / 1H9)
Subsystem of Path2Models BMID000000140782, a genome-scale metabolic model of Halomonas elongata (strain ATCC 33173 / DSM 2581 / NBRC 15536 / NCIMB 2198 / 1H9). It holds 18 reactions and 45 genes.
The model assigns no subsystems; reactions are grouped by the KEGG pathway of their KEGG reaction, so a group may be only a fragment of its pathway. Arrows are two-way because the pipeline did not curate directions.

- H(+) + L-glutamine zwitterion + ADP + phosphate <-> NH4(+) + ATP + L-glutamate in the intracellular. L-Glutamate:ammonia ligase (ADP-forming) (EC 6.3.1.2), encoded by glnA or HELO_RS02840 or HELO_RS04830 or HELO_RS04885 or MetaCyc_GJEE_126_MONOMER or MetaCyc_GJEE_925_MONOMER or MetaCyc_GJEE_936_MONOMER.
- H(+) + 2-oxoglutarate + L-glutamine zwitterion + NADPH <-> NADP(+) + 2 L-glutamate in the intracellular. L-Glutamate:NADP+ oxidoreductase (transaminating) (EC 1.4.1.13), encoded by HELO_RS15080 or gltB or HELO_RS11325 or MetaCyc_GJEE_2301_MONOMER or MetaCyc_GJEE_2823_MONOMER or MetaCyc_GJEE_2824_MONOMER.
- H(+) + NADH(2-) + 2-oxoglutarate + L-glutamine zwitterion <-> NAD(+) + 2 L-glutamate in the intracellular. L-glutamate:NAD+ oxidoreductase (transaminating) (EC 1.4.1.14), encoded by HELO_RS15080 or gltB or HELO_RS11325.
- H2O + NAD(+) + L-glutamate <-> H(+) + NADH(2-) + NH4(+) + 2-oxoglutarate in the intracellular. L-glutamate:NAD+ oxidoreductase (deaminating) (EC 1.4.1.2, 1.4.1.3, 1.4.1.4), encoded by HELO_RS11325 or HELO_RS15080 or gltB or MetaCyc_GJEE_2106_MONOMER.
- H2O + NADP(+) + L-glutamate <-> H(+) + NH4(+) + 2-oxoglutarate + NADPH in the intracellular. L-Glutamate:NADP+ oxidoreductase (deaminating) (EC 1.4.1.13, 1.4.1.2, 1.4.1.3, 1.4.1.4), encoded by HELO_RS11325 or HELO_RS15080 or gltB or MetaCyc_GJEE_2301_MONOMER or MetaCyc_GJEE_2823_MONOMER or MetaCyc_GJEE_2824_MONOMER.
- 5 H(+) + 3 NADH(2-) + nitrite <-> NH4(+) + 2 H2O + 3 NAD(+) in the intracellular. NIRBD-RXN.c (EC 1.6.6.-, 1.7.1.4), encoded by HELO_RS12280 or nirB or nirD.
- H(+) + NADH(2-) + nitrate <-> nitrite + H2O + NAD(+) in the intracellular. nitrite:NAD+ oxidoreductase (EC 1.17.3.2, 1.7.1.1, 1.7.1.2), encoded by narI or narJ or narH or HELO_RS10245 or HELO_RS12265.
- nitrite + H2O + an oxidized electron acceptor <-> nitrate + AH2 in the intracellular. nitrite:acceptor oxidoreductase (EC 1.7.99.4), encoded by narI or narJ or narH or HELO_RS10245 or HELO_RS12265 or MetaCyc_GJEE_3406_MONOMER or MetaCyc_GJEE_1906_MONOMER or MetaCyc_GJEE_1907_MONOMER or MetaCyc_GJEE_1908_MONOMER or MetaCyc_GJEE_1909_MONOMER or MetaCyc_GJEE_2290_MONOMER.
- nitrite + 2 oxidized ferredoxin + H2O <-> 2 reduced ferredoxin + nitrate in the intracellular. nitrite:ferredoxin oxidoreductase (EC 1.7.7.2), encoded by narI or narJ or narH or HELO_RS10245 or HELO_RS12265 or MetaCyc_GJEE_3406_MONOMER.
- 7 H(+) + nitrite + 6 reduced ferredoxin <-> NH4(+) + 6 oxidized ferredoxin + 2 H2O in the intracellular. Ammonia:ferredoxin oxidoreductase (EC 1.7.7.1), encoded by HELO_RS12280 or nirB or nirD.
- 5 H(+) + nitrite + 3 NADPH <-> NH4(+) + 2 H2O + 3 NADP(+) in the intracellular. Nitrite reductase (NAD(P)H) (EC 1.7.1.4), encoded by HELO_RS12280 or nirB or nirD or MetaCyc_GJEE_2293_MONOMER or MetaCyc_GJEE_2294_MONOMER or MetaCyc_GJEE_2295_MONOMER.
- H(+) + nitrate + NADPH <-> nitrite + H2O + NADP(+) in the intracellular. nitrite:NADP+ oxidoreductase (EC 1.7.1.1, 1.7.1.2, 1.7.1.3), encoded by narI or narJ or narH or HELO_RS10245 or HELO_RS12265 or MetaCyc_GJEE_3406_MONOMER.
- H(+) + nitrite + H2O + flavin mononucleotide + acetaldehyde <-> FMNH2 + nitroethane + dioxygen in the intracellular. ethylnitronate:oxygen 2-oxidoreductase (nitrite-forming) (EC 1.13.12.16), encoded by HELO_RS03500.
- 6 H(+) + nitrite + 6 ferrocytochrome c <-> NH4(+) + 2 H2O + 6 ferricytochrome c in the intracellular. ammonia:ferricytochrome-c oxidoreductase (EC 1.7.2.2), encoded by HELO_RS12280 or nirB or nirD.
- 3 H(+) + carbamoyl phosphate(2-) + 2 ADP + phosphate <-> CO(2) + NH4(+) + H2O + 2 ATP in the intracellular. Carbon-dioxide:ammonia ligase (ADP-forming,carbamate-phosphorylating) (EC 6.3.4.16), encoded by arcC.
- H(+) + bicarbonate <-> CO(2) + H2O in the intracellular. carbonate hydro-lyase (carbon-dioxide-forming) (EC 1.6.5.4, 4.2.1.1), encoded by can or MetaCyc_GJEE_215_MONOMER or MetaCyc_GJEE_384_MONOMER or MetaCyc_GJEE_477_MONOMER or MetaCyc_GJEE_1636_MONOMER or MetaCyc_GJEE_1900_MONOMER or MetaCyc_GJEE_2340_MONOMER or MetaCyc_GJEE_2527_MONOMER or MetaCyc_GJEE_2808_MONOMER.
- 2 H2O + a nitrile <-> NH4(+) + fatty acid anion in the intracellular. Nitrile aminohydrolase (EC 3.5.5.1, 3.5.5.2, 3.5.5.5, 3.5.5.7), encoded by MetaCyc_GJEE_595_MONOMER or MetaCyc_GJEE_1353_MONOMER or MetaCyc_GJEE_1754_MONOMER.
- ATP + carbamate <-> carbamoyl phosphate(2-) + ADP in the intracellular. ATP:carbamate phosphotransferase (EC 2.7.2.2, 6.3.4.16), encoded by arcC.